One subsystem of v4.1.2 (Halion1/dFBA-Y.lipo), a genome-scale metabolic model of Yarrowia lipolytica: 19 reactions and 11 genes.

reaction | equation | compartment | EC | gene rule | PMID
aldehyde dehydrogenase (acetaldehyde, NADP) | acetaldehyde + H2O + NADP(+) -> acetate + 2 H+ + NADPH | cytoplasm | 1.2.1.4 | YALI0C03025g or YALI0D07942g or YALI0E00264g or YALI0F04444g | 15256563
aldehyde dehydrogenase (acetylaldehyde, NAD) | acetaldehyde + H2O + NAD -> acetate + 2 H+ + NADH | mitochondrion | 1.2.1.5 | YALI0C03025g or YALI0D07942g or YALI0E00264g or YALI0F04444g | 15256563
aldehyde dehydrogenase (acetylaldehyde, NADP) | acetaldehyde + H2O + NADP(+) -> acetate + 2 H+ + NADPH | mitochondrion | 1.2.1.5 | YALI0C03025g or YALI0D07942g or YALI0E00264g or YALI0F04444g | 15256563
aldehyde dehydrogenase (indole-3-acetaldehyde, NAD) | H2O + indol-3-ylacetaldehyde + NAD -> 2 H+ + indole-3-acetate + NADH | mitochondrion | 1.2.1.5 | YALI0C03025g or YALI0D07942g or YALI0E00264g or YALI0F04444g | -
aldehyde dehydrogenase (indole-3-acetaldehyde, NADP) | H2O + indol-3-ylacetaldehyde + NADP(+) -> 2 H+ + indole-3-acetate + NADPH | cytoplasm | 1.2.1.4 | YALI0C03025g or YALI0D07942g or YALI0E00264g or YALI0F04444g | -
aldehyde dehydrogenase (indole-3-acetaldehyde, NADP) | H2O + indol-3-ylacetaldehyde + NADP(+) -> 2 H+ + indole-3-acetate + NADPH | mitochondrion | 1.2.1.5 | YALI0C03025g or YALI0D07942g or YALI0E00264g or YALI0F04444g | 9675847
aldehyde dehydrogenase (phenylacetaldehyde, NAD) | H2O + NAD + phenylacetaldehyde -> 2 H+ + NADH + phenylacetic acid | cytoplasm | 1.2.1.3 | YALI0C03025g or YALI0D07942g or YALI0E00264g or YALI0F04444g | 8801420
Aminobutyraldehyde dehydrogenase | 4-aminobutanal + H2O + NAD -> gamma-aminobutyrate + 2 H+ + NADH | mitochondrion | 1.2.1.5 | YALI0C03025g or YALI0D07942g or YALI0E00264g or YALI0F04444g | -
poylamine oxidase | H2O + oxygen + N(1)-acetylspermine -> hydrogen peroxide + 3-aminopropanal + N(1)-acetylspermidine | cytoplasm | 1.5.3.17 | YALI0B23430g | 12670477
polyamine oxidase | H2O + oxygen + N(1)-acetylspermidine -> hydrogen peroxide + 3-aminopropanal + N-acetylputrescine | cytoplasm | 1.5.3.17 | YALI0B23430g | 12670477
aldehyde dehydrogenase (3-aminopropanal, NAD) | H2O + NAD + 3-aminopropanal -> beta-alanine + 2 H+ + NADH | cytoplasm | 1.2.1.3 | YALI0C03025g or YALI0D07942g or YALI0E00264g or YALI0F04444g | 12586697
pantothenate synthase | (R)-pantoate + ATP + beta-alanine -> (R)-pantothenate + AMP + diphosphate + H+ | cytoplasm | 6.3.2.1 | YALI0B06006g | -
spermidine synthase | putrescine + S-adenosylmethioninamine -> 5'-S-methyl-5'-thioadenosine + H+ + spermidine | cytoplasm | 2.5.1.16 | YALI0E04763g or YALI0E33143g | -
spermine synthase | S-adenosylmethioninamine + spermidine -> 5'-S-methyl-5'-thioadenosine + H+ + spermine | cytoplasm | 2.5.1.22 | YALI0E04763g or YALI0E33143g | -
poylamine oxidase | H2O + oxygen + spermine -> hydrogen peroxide + spermidine + 3-aminopropanal | cytoplasm | 1.5.3.17 | YALI0B23430g | 12670477
acetaldehyde dehydrogenase | acetaldehyde + H2O + NAD -> acetate + H+ + NADH | cytoplasm | 1.2.1.3 | YALI0C03025g or YALI0D07942g or YALI0E00264g or YALI0F04444g | -
L-aspartate 1-carboxy-lyase (beta-alanine-forming) | H+ + L-aspartate -> beta-alanine + CO2 | cytoplasm | 4.1.1.15 | YALI0F08415g or YALI0C16753g | -
4-aminobutyrate transaminase | 2-oxoglutarate + gamma-aminobutyrate -> L-glutamate + succinic semialdehyde | cytoplasm | 2.6.1.19 | YALI0E18238g | 10590462
glutamate decarboxylase | H+ + L-glutamate -> CO2 + gamma-aminobutyrate | cytoplasm | 4.1.1.15 | YALI0F08415g | 11031268

Subsystem: beta-Alanine metabolism